Glycine and Serine Metabolism in an organism or community that the file does not name
Subsystem of JX_bin_12_pep (JianfengLiu1/Biohydrogen_GEMs_iMeta), a genome-scale metabolic model of an organism or community that the file does not name. It holds 7 reactions and 5 genes.
The model file names no subsystems; reactions are grouped by the subsystem or pathway that their identifiers have in BiGG, VMH, KEGG or MetaCyc, so a group may be only a fragment of its pathway.

1. 4-hydroxy-L-threonine aldolase
   4-Hydroxy-L-threonine ⇌ Glycolaldehyde + Glycine  (cytosol)

2. Glycine hydroxymethyltransferase, reversible, EC 2.1.2.1
   L-Serine + 5,6,7,8-Tetrahydrofolate ⇌ Glycine + H2O + 5,10-Methylenetetrahydrofolate  (cytosol)
   Genes: JX_bin_12_GM001568

3. Glycine C-acetyltransferase, EC 2.3.1.29, 2.3.1.37
   Acetyl-CoA + Glycine ⇌ L-2-Amino-3-oxobutanoate + CoA  (cytosol)

4. Phosphoglycerate dehydrogenase, EC 1.1.1.95
   3-Phospho-D-glycerate + NAD+ → 3-Phosphohydroxypyruvate + H+ + NADH  (cytosol)
   Genes: JX_bin_12_GM000364

5. Phosphoserine transaminase, EC 2.6.1.52
   3-Phosphohydroxypyruvate + L-Glutamate → 2-Oxoglutarate + O-Phospho-L-serine  (cytosol)
   Genes: JX_bin_12_GM001330

6. Phosphoserine phosphatase (L-serine), EC 3.1.3.3
   H2O + O-Phospho-L-serine → Phosphate + L-Serine  (cytosol)
   Genes: JX_bin_12_GM000123

7. L-serine deaminase, EC 4.3.1.15, 4.3.1.17, 4.3.1.19
   L-Serine → Ammonium + Pyruvate  (cytosol)
   Genes: JX_bin_12_GM001486

Genes: JX_bin_12_GM001568, JX_bin_12_GM000364, JX_bin_12_GM001330, JX_bin_12_GM000123, JX_bin_12_GM001486